Alanine, aspartate and glutamate metabolism in Prochlorococcus marinus (strain MIT 9303)
Subsystem of Path2Models BMID000000140761, a genome-scale metabolic model of Prochlorococcus marinus (strain MIT 9303). It holds 25 reactions and 19 genes.
The model assigns no subsystems; reactions are grouped by the KEGG pathway of their KEGG reaction, so a group may be only a fragment of its pathway. Arrows are two-way because the pipeline did not curate directions.

1. 5-phosphoribosylamine:diphosphate phospho-alpha-D-ribosyltransferase (glutamate-amidating) (MNXR55597_i), EC 2.4.2.14
   H2O + L-glutamine zwitterion + 5-phosphoribosyl diphosphate <=> diphosphate(3-) + 5-phosphonato-D-ribosylaminium(1-) + L-glutamate  (intracellular)
   Genes: P9303_00031
   KEGG R01072

2. hydrogen-carbonate:L-glutamine amido-ligase (ADP-forming, carbamate-phosphorylating) (MNXR33037_i), EC 6.3.5.5
   H2O + 2 ATP + L-glutamine zwitterion + bicarbonate <=> 2 H(+) + carbamoyl phosphate(2-) + 2 ADP + L-glutamate + phosphate  (intracellular)
   Genes: P9303_13841 or P9303_15771
   KEGG R00575

3. carbamoyl-phosphate:L-aspartate carbamoyltransferase (MNXR856_i), EC 2.1.3.2
   H(+) + N-carbamoyl-L-aspartate(2-) + phosphate <=> carbamoyl phosphate(2-) + L-aspartate(1-)  (intracellular)
   Genes: P9303_23931
   KEGG R01397

4. IMP:L-aspartate ligase (GDP-forming) (MNXR54990_i), EC 6.3.4.4
   H(+) + IMP(2-) + L-aspartate(1-) + GTP <=> 2 H(+) + GDP(2-) + N(6)-(1,2-dicarboxylatoethyl)-AMP(4-) + phosphate  (intracellular)
   Genes: P9303_07421
   KEGG R01135

5. N6-(1,2-dicarboxyethyl)AMP AMP-lyase (fumarate-forming) (MNXR514_i), EC 4.3.2.2
   AMP + fumarate(2-) <=> N(6)-(1,2-dicarboxylatoethyl)-AMP(4-)  (intracellular)
   Genes: P9303_04631
   KEGG R01083

6. N-Acetyl-L-aspartate amidohydrolase (MNXR3690_i), EC 3.5.1.15
   H2O + N-acetyl-L-aspartate(2-) <=> acetate + L-aspartate(1-)  (intracellular)
   Genes: P9303_04021
   KEGG R00488

7. L-Asparagine amidohydrolase (MNXR842_i), EC 3.5.1.1, 3.5.1.38, 3.5.5.4
   NH4(+) + L-aspartate(1-) <=> L-asparagine zwitterion + H2O  (intracellular)
   Genes: P9303_13811
   KEGG R00485

8. L-aspartate:ammonia ligase (AMP-forming) (MNXR844_i), EC 6.3.1.1, 6.3.5.4
   H(+) + diphosphate(3-) + AMP + L-asparagine zwitterion <=> NH4(+) + ATP + L-aspartate(1-)  (intracellular)
   Genes: P9303_13811
   KEGG R00483

9. L-Aspartic acid:oxygen oxidoreductase (deaminating) (MNXR863_i), EC 1.4.3.15, 1.4.3.16, 1.4.3.2
   H2O + dioxygen + L-aspartate(1-) <=> NH4(+) + hydrogen peroxide + oxaloacetate  (intracellular)
   Genes: P9303_02181
   KEGG R00357

10. L-Alanine:NAD+ oxidoreductase (deaminating) (MNXR621_i), EC 1.4.1.1
   H2O + L-alanine zwitterion + NAD(+) <=> H(+) + NADH(2-) + NH4(+) + pyruvate  (intracellular)
   Genes: P9303_04881 or P9303_16451
   KEGG R00396

11. L-glutamate:NAD+ oxidoreductase (deaminating) (MNXR32818_i), EC 1.4.1.2, 1.4.1.3, 1.4.1.4
   H2O + NAD(+) + L-glutamate <=> H(+) + NADH(2-) + NH4(+) + 2-oxoglutarate  (intracellular)
   Genes: P9303_16151 or P9303_14321
   KEGG R00243

12. L-Aspartate:2-oxoglutarate aminotransferase (MNXR32641_i), EC 2.6.1.1
   oxaloacetate + L-glutamate <=> 2-oxoglutarate + L-aspartate(1-)  (intracellular)
   Genes: P9303_14321
   KEGG R00355

13. L-Glutamate:NADP+ oxidoreductase (deaminating) (MNXR33333_i), EC 1.4.1.13, 1.4.1.2, 1.4.1.3, 1.4.1.4
   H2O + NADP(+) + L-glutamate <=> H(+) + NH4(+) + 2-oxoglutarate + NADPH  (intracellular)
   Genes: P9303_16151 or P9303_14321
   KEGG R00248

14. L-glutamate:NAD+ oxidoreductase (transaminating) (MNXR31608_i), EC 1.4.1.14
   H(+) + NADH(2-) + 2-oxoglutarate + L-glutamine zwitterion <=> NAD(+) + 2 L-glutamate  (intracellular)
   Genes: P9303_14321 or P9303_16151
   KEGG R00093

15. L-glutamate 1-carboxy-lyase (4-aminobutanoate-forming) (MNXR31600_i), EC 4.1.1.15, 4.1.1.19
   H(+) + L-glutamate <=> CO(2) + 4-aminobutanoate  (intracellular)
   Genes: P9303_18041
   KEGG R00261

16. L-Glutamate:ammonia ligase (ADP-forming) (MNXR32767_i), EC 6.3.1.2
   H(+) + L-glutamine zwitterion + ADP + phosphate <=> NH4(+) + ATP + L-glutamate  (intracellular)
   Genes: P9303_16421
   KEGG R00253

17. L-glutamine:D-fructose-6-phosphate isomerase (deaminating) (MNXR37162_i), EC 2.6.1.16
   L-glutamine zwitterion + beta-D-fructofuranose 6-phosphate(2-) <=> 2-ammonio-2-deoxy-D-glucopyranose 6-phosphate(1-) + L-glutamate  (intracellular)
   Genes: P9303_26041 or P9303_05361
   KEGG R00768

18. L-Glutamine amidohydrolase (MNXR32746_i), EC 1.4.1.13, 1.4.7.1, 3.5.1.2, 3.5.1.38, 4.3.3.6, 6.3.5.4, 6.3.5.5
   H2O + L-glutamine zwitterion <=> NH4(+) + L-glutamate  (intracellular)
   Genes: P9303_16421
   KEGG R00256

19. L-aspartate:L-glutamine amido-ligase (AMP-forming) (MNXR33036_i), EC 6.3.5.4
   H2O + ATP + L-glutamine zwitterion + L-aspartate(1-) <=> H(+) + diphosphate(3-) + AMP + L-asparagine zwitterion + L-glutamate  (intracellular)
   Genes: P9303_13811
   KEGG R00578

20. L-Glutamate:NADP+ oxidoreductase (transaminating) (MNXR31609_i), EC 1.4.1.13
   H(+) + 2-oxoglutarate + L-glutamine zwitterion + NADPH <=> NADP(+) + 2 L-glutamate  (intracellular)
   Genes: P9303_14321 or P9303_16151
   KEGG R00114

21. L-Alanine:2-oxoglutarate aminotransferase (MNXR32635_i), EC 2.6.1.2
   pyruvate + L-glutamate <=> 2-oxoglutarate + L-alanine zwitterion  (intracellular)
   Genes: P9303_04881 or P9303_16451 or P9303_14321
   KEGG R00258

22. L-Alanine:glyoxylate aminotransferase (MNXR574_i), EC 2.6.1.44
   pyruvate + glycine <=> L-alanine zwitterion + glyoxylate  (intracellular)
   Genes: P9303_16451 or P9303_04881
   KEGG R00369

23. L-alanine:oxaloacetate aminotransferase (MNXR14595_i), EC 2.6.1.12
   pyruvate + L-aspartate(1-) <=> L-alanine zwitterion + oxaloacetate  (intracellular)
   Genes: P9303_04881 or P9303_16451
   KEGG R00400

24. L-Citrulline:L-aspartate ligase (AMP-forming) (MNXR783_i), EC 6.3.4.5
   H(+) + diphosphate(3-) + AMP + (N(omega)-L-arginino)succinate(1-) <=> L-citrulline zwitterion + ATP + L-aspartate(1-)  (intracellular)
   Genes: P9303_30091
   KEGG R01954

25. 2-(Nomega-L-arginino)succinate arginine-lyase (fumarate-forming) (MNXR782_i), EC 4.3.2.1
   L-argininium(1+) + fumarate(2-) <=> (N(omega)-L-arginino)succinate(1-)  (intracellular)
   Genes: P9303_00121
   KEGG R01086

Genes: P9303_00031, P9303_04631, P9303_07421, P9303_13841, P9303_15771, P9303_23931, P9303_04021, P9303_13811, P9303_02181, P9303_14321, P9303_30091, P9303_00121, P9303_16451, P9303_04881, P9303_16151, P9303_18041, P9303_16421, P9303_26041, P9303_05361